One subsystem of GCA_023347275.1 (dienerlab/2026_strain_course), a genome-scale metabolic model of an organism or community that the file does not name: 66 reactions and 6 genes.

- H+ + NADH + (2E)-Dodecenoyl-[acp] => NAD + Dodecanoyl-ACP in the cytosol. Dodecanoyl-[acyl-carrier protein]:malonyl-CoA C-acyltransferase(decarboxylating, oxoacyl- and enoyl-reducing) (EC 1.3.1.9), encoded by CP094468_1_1839.
- H+ + Dodecanoyl-ACP + Malonyl-acyl-carrierprotein- => CO2 + 3-oxotetradecanoyl-acp + ACP in the cytosol. dodecanoyl-[acyl-carrier-protein]:malonyl-[acyl-carrier-protein] C-acyltransferase (decarboxylating) (EC 2.3.1.179, 2.3.1.41), encoded by CP094468_1_1835 or CP094468_1_1840.
- NADP + HMA <=> H+ + NADPH + 3-oxotetradecanoyl-acp in the cytosol. (3R)-3-Hydroxytetradecanoyl-[acyl-carrier-protein]:NADP+ oxidoreductase (EC 1.1.1.100), no gene assigned.
- H2O + Dodecanoyl-ACP => H+ + ACP + ddca in the cytosol. Dodecanoyl-[acyl-carrier-protein] hydrolase (EC 3.1.2.21), encoded by CP094468_1_1079 or CP094468_1_188 or CP094468_1_97.
- (R)-3-Hydroxybutanoyl-[acyl-carrier protein] => H2O + But-2-enoyl-[acyl-carrier protein] in the cytosol. (3R)-3-Hydroxybutanoyl-[acyl-carrier-protein] hydro-lyase (EC 4.2.1.59), no gene assigned.
- H+ + NADH + But-2-enoyl-[acyl-carrier protein] => NAD + Butyryl-ACP in the cytosol. Butyryl-[acyl-carrier protein]:malonyl-CoA C-acyltransferase(decarboxylating, oxoacyl- and enoyl-reducing) (EC 1.3.1.9), encoded by CP094468_1_1839.
- H+ + Butyryl-ACP + Malonyl-acyl-carrierprotein- => CO2 + 3-Oxohexanoyl-[acp] + ACP in the cytosol. butyryl-[acyl-carrier protein]:malonyl-[acyl-carrier-protein] C-acyltransferase (decarboxylating) (EC 2.3.1.179, 2.3.1.41), encoded by CP094468_1_1835 or CP094468_1_1840.
- NADP + D-3-Hydroxyhexanoyl-[acp] <=> H+ + NADPH + 3-Oxohexanoyl-[acp] in the cytosol. (3R)-3-Hydroxyhexanoyl-[acyl-carrier-protein]:NADP+ oxidoreductase (EC 1.1.1.100), no gene assigned.
- (R)-3-Hydroxyacyl-[acyl-carrier protein] <=> H2O + But-2-enoyl-[acyl-carrier protein] in the cytosol. 3-hydroxyacyl-[acyl-carrier-protein] dehydratase (n-C4:0) (EC 4.2.1.59), no gene assigned.
- D-3-Hydroxyhexanoyl-[acp] <=> H2O + (2E)-Hexenoyl-[acp] in the cytosol. (3R)-3-Hydroxybutanoyl-[acyl-carrier-protein] hydro-lyase (EC 4.2.1.59), no gene assigned.
- H+ + NADH + (2E)-Hexenoyl-[acp] => NAD + Hexanoyl-ACP in the cytosol. Hexanoyl-[acyl-carrier protein]:malonyl-CoA C-acyltransferase(decarboxylating, oxoacyl- and enoyl-reducing) (EC 1.3.1.9), encoded by CP094468_1_1839.
- H+ + Hexanoyl-ACP + Malonyl-acyl-carrierprotein- => CO2 + 3-oxooctanoyl-acp + ACP in the cytosol. hexanoyl-[acyl-carrier protein]:malonyl-[acyl-carrier-protein] C-acyltransferase (decarboxylating) (EC 2.3.1.179, 2.3.1.41), encoded by CP094468_1_1835 or CP094468_1_1840.
- NADP + (R)-3-Hydroxyoctanoyl-[acyl-carrier protein] <=> H+ + NADPH + 3-oxooctanoyl-acp in the cytosol. (3R)-3-Hydroxyoctanoyl-[acyl-carrier-protein]:NADP+ oxidoreductase (EC 1.1.1.100), no gene assigned.
- R-3-hydroxypalmitoyl-acyl-carrierprotein- <=> H2O + (2E)-Hexadecenoyl-[acp] in the cytosol. (3R)-3-Hydroxypalmitoyl-[acyl-carrier-protein] hydro-lyase (EC 4.2.1.59), no gene assigned.
- H+ + NADH + (2E)-Hexadecenoyl-[acp] => NAD + hexadecanoyl-acp in the cytosol. Hexadecanoyl-[acyl-carrier protein]:malonyl-CoA C-acyltransferase(decarboxylating, oxoacyl- and enoyl-reducing) (EC 1.3.1.9), encoded by CP094468_1_1839.
- H+ + NADH + (2E)-Hexadecenoyl-[acp] => NAD + Palmitoyl-ACP in the cytosol. trans hexadecenoyl-[acp] reductase (EC 1.3.1.9), encoded by CP094468_1_1839.
- (R)-3-Hydroxyoctanoyl-[acyl-carrier protein] => H2O + (2E)-Octenoyl-[acp] in the cytosol. (3R)-3-Hydroxybutanoyl-[acyl-carrier-protein] hydro-lyase (EC 4.2.1.59), no gene assigned.
- H+ + NADH + (2E)-Octenoyl-[acp] => NAD + Octanoyl-ACP in the cytosol. Octanoyl-[acyl-carrier protein]:malonyl-CoA C-acyltransferase(decarboxylating, oxoacyl- and enoyl-reducing) (EC 1.3.1.9), encoded by CP094468_1_1839.
- H+ + Octanoyl-ACP + Malonyl-acyl-carrierprotein- => CO2 + 3-oxodecanoyl-acp + ACP in the cytosol. Octanoyl-[acyl-carrier protein]:malonyl-[acyl-carrier-protein] C-acyltransferase (decarboxylating) (EC 2.3.1.179, 2.3.1.41), encoded by CP094468_1_1835 or CP094468_1_1840.
- H+ + NADPH + 3-oxodecanoyl-acp => NADP + (R)-3-Hydroxydecanoyl-[acyl-carrier protein] in the cytosol. (3R)-3-Hydroxydecanoyl-[acyl-carrier-protein]:NADP+ oxidoreductase (EC 1.1.1.100), no gene assigned.
- (R)-3-Hydroxydecanoyl-[acyl-carrier protein] <=> H2O + (2E)-Decenoyl-[acp] in the cytosol. (3R)-3-Hydroxybutanoyl-[acyl-carrier-protein] hydro-lyase (EC 4.2.1.59), no gene assigned.
- H+ + NADH + (2E)-Decenoyl-[acp] => NAD + Decanoyl-ACP in the cytosol. Decanoyl-[acyl-carrier protein]:malonyl-CoA C-acyltransferase(decarboxylating, oxoacyl- and enoyl-reducing) (EC 1.3.1.9), encoded by CP094468_1_1839.
- H+ + Decanoyl-ACP + Malonyl-acyl-carrierprotein- => CO2 + 3-oxododecanoyl-acp + ACP in the cytosol. Decanoyl-[acyl-carrier protein]:malonyl-[acyl-carrier-protein] C-acyltransferase (decarboxylating) (EC 2.3.1.179, 2.3.1.41), encoded by CP094468_1_1835 or CP094468_1_1840.
- NADP + D-3-Hydroxydodecanoyl-[acp] <=> H+ + NADPH + 3-oxododecanoyl-acp in the cytosol. (3R)-3-Hydroxydodecanoyl-[acyl-carrier-protein]:NADP+ oxidoreductase (EC 1.1.1.100), no gene assigned.
- HMA <=> H2O + (2E)-Tetradecenoyl-[acp] in the cytosol. (3R)-3-Hydroxypalmitoyl-[acyl-carrier-protein] hydro-lyase (EC 4.2.1.59), no gene assigned.
- H+ + NADH + (2E)-Tetradecenoyl-[acp] => NAD + Myristoyl-ACP in the cytosol. Tetradecanoyl-[acyl-carrier protein]:malonyl-CoA C-acyltransferase(decarboxylating, oxoacyl- and enoyl-reducing) (EC 1.3.1.9), encoded by CP094468_1_1839.
- H+ + Myristoyl-ACP + Malonyl-acyl-carrierprotein- => CO2 + 3-oxohexadecanoyl-acp + ACP in the cytosol. Tetradecanoyl-[acyl-carrier protein]:malonyl-[acyl-carrier-protein] C-acyltransferase (decarboxylating) (EC 2.3.1.179, 2.3.1.41), encoded by CP094468_1_1835 or CP094468_1_1840.
- NADP + R-3-hydroxypalmitoyl-acyl-carrierprotein- <=> H+ + NADPH + 3-oxohexadecanoyl-acp in the cytosol. (3R)-3-Hydroxypalmitoyl-[acyl-carrier-protein]:NADP+ oxidoreductase (EC 1.1.1.100), no gene assigned.
- NADP + (R)-3-Hydroxybutanoyl-[acyl-carrier protein] <=> H+ + NADPH + Acetoacetyl-ACP in the cytosol. (3R)-3-Hydroxybutanoyl-[acyl-carrier protein]:NADP+ oxidoreductase (EC 1.1.1.100), no gene assigned.
- H+ + Malonyl-acyl-carrierprotein- + Acetyl-ACP => CO2 + Acetoacetyl-ACP + ACP in the cytosol. Acyl-[acyl-carrier-protein]:malonyl-[acyl-carrier-protein] C-acyltransferase (decarboxylating) (EC 2.3.1.179, 2.3.1.41), encoded by CP094468_1_1835 or CP094468_1_1840.
- H+ + NADPH + 4-methyl-3-oxo-hexanoyl-ACP <=> NADP + 4-methyl-3-hydroxy-hexanoyl-ACP in the cytosol. 4-methyl-3-oxo-hexanoyl-ACP:NADP+ oxidoreductase (EC 1.1.1.100), no gene assigned.
- H+ + NADPH + 6-methyl-3-oxo-octanoyl-ACP <=> NADP + 6-methyl-3-hydroxy-octanoyl-ACP in the cytosol. 6-methyl-3-oxo-octanoyl-ACP:NADP+ oxidoreductase (EC 1.1.1.100), no gene assigned.
- H+ + NADPH + 8-methyl-3-oxo-decanoyl-ACP <=> NADP + 8-methyl-3-hydroxy-decanoyl-ACP in the cytosol. 8-methyl-3-oxo-decanoyl-ACP:NADP+ oxidoreductase (EC 1.1.1.100), no gene assigned.
- H+ + NADPH + 10-methyl-3-oxo-dodecanoyl-ACP <=> NADP + 10-methyl-3-hydroxy-dodecanoyl-ACP in the cytosol. 10-methyl-3-oxo-dodecanoyl-ACP:NADP+ oxidoreductase (EC 1.1.1.100), no gene assigned.
- H+ + NADPH + 12-methyl-3-oxo-tetra-decanoyl-ACP <=> NADP + 12-methyl-3-hydroxy-tetra-decanoyl-ACP in the cytosol. 12-methyl-3-oxo-tetra-decanoyl-ACP:NADP+ oxidoreductase (EC 1.1.1.100), no gene assigned.
- H+ + NADPH + 14-methyl-3-oxo-hexa-decanoyl-ACP <=> NADP + 14-methyl-3-hydroxy-hexa-decanoyl-ACP in the cytosol. 14-methyl-3-oxo-hexa-decanoyl-ACP:NADP+ oxidoreductase (EC 1.1.1.100), no gene assigned.
- H+ + NADPH + 5-methyl-3-oxo-hexanoyl-ACP <=> NADP + 5-methyl-3-hydroxy-hexanoyl-ACP in the cytosol. 5-methyl-3-oxo-hexanoyl-ACP:NADP+ oxidoreductase (EC 1.1.1.100), no gene assigned.
- H+ + NADPH + 7-methyl-3-oxo-octanoyl-ACP <=> NADP + 7-methyl-3-hydroxy-octanoyl-ACP in the cytosol. 7-methyl-3-oxo-octanoyl-ACP:NADP+ oxidoreductase (EC 1.1.1.100), no gene assigned.
- H+ + NADPH + 9-methyl-3-oxo-decanoyl-ACP <=> NADP + 9-methyl-3-hydroxy-decanoyl-ACP in the cytosol. 9-methyl-3-oxo-decanoyl-ACP:NADP+ oxidoreductase (EC 1.1.1.100), no gene assigned.
- H+ + NADPH + 11-methyl-3-oxo-dodecanoyl-ACP <=> NADP + 11-methyl-3-hydroxy-dodecanoyl-ACP in the cytosol. 11-methyl-3-oxo-dodecanoyl-ACP:NADP+ oxidoreductase (EC 1.1.1.100), no gene assigned.
- H+ + NADPH + 13-methyl-3-oxo-tetra-decanoyl-ACP <=> NADP + 13-methyl-3-hydroxy-tetra-decanoyl-ACP in the cytosol. 13-methyl-3-oxo-tetra-decanoyl-ACP:NADP+ oxidoreductase (EC 1.1.1.100), no gene assigned.
- H+ + NADPH + 15-methyl-3-oxo-hexa-decanoyl-ACP <=> NADP + 15-methyl-3-hydroxy-hexa-decanoyl-ACP in the cytosol. 15-methyl-3-oxo-hexa-decanoyl-ACP:NADP+ oxidoreductase (EC 1.1.1.100), no gene assigned.
- H+ + NADPH + 4-methyl-3-oxo-pentanoyl-ACP <=> NADP + 4-methyl-3-hydroxy-pentanoyl-ACP in the cytosol. 4-methyl-3-oxo-pentanoyl-ACP:NADP+ oxidoreductase (EC 1.1.1.100), no gene assigned.
- H+ + NADPH + 6-methyl-3-oxo-heptanoyl-ACP <=> NADP + 6-methyl-3-hydroxy-heptanoyl-ACP in the cytosol. 6-methyl-3-oxo-heptanoyl-ACP:NADP+ oxidoreductase (EC 1.1.1.100), no gene assigned.
- H+ + NADPH + 8-methyl-3-oxo-nonanoyl-ACP <=> NADP + 8-methyl-3-hydroxy-nonanoyl-ACP in the cytosol. 8-methyl-3-oxo-nonanoyl-ACP:NADP+ oxidoreductase (EC 1.1.1.100), no gene assigned.
- H+ + NADPH + 10-methyl-3-oxo-undecanoyl-ACP <=> NADP + 10-methyl-3-hydroxy-undecanoyl-ACP in the cytosol. 10-methyl-3-oxo-undecanoyl-ACP:NADP+ oxidoreductase (EC 1.1.1.100), no gene assigned.
- H+ + NADPH + 12-methyl-3-oxo-tridecanoyl-ACP <=> NADP + 12-methyl-3-hydroxy-tridecanoyl-ACP in the cytosol. 12-methyl-3-oxo-tridecanoyl-ACP:NADP+ oxidoreductase (EC 1.1.1.100), no gene assigned.
- H+ + NADPH + 14-methyl-3-oxo-pentadecanoyl-ACP <=> NADP + 14-methyl-3-hydroxy-pentadecanoyl-ACP in the cytosol. 14-methyl-3-oxo-pentadecanoyl-ACP:NADP+ oxidoreductase (EC 1.1.1.100), no gene assigned.
- H+ + NADPH + 3-Oxooctodecanoyl-ACP <=> NADP + 3-Hydroxyoctodecanoyl-ACP in the cytosol. 3-Hydroxyoctodecanoyl-ACP:NADP+ oxidoreductase (EC 1.1.1.100), no gene assigned.
- H+ + NADH + trans-2,3-Dehydroacyl-[acyl-carrier protein] => NAD + Acyl-[acyl-carrier protein] in the cytosol. acyl-[acyl-carrier-protein]:NAD+ oxidoreductase (EC 1.3.1.9), encoded by CP094468_1_1839.
- R-3-hydroxypalmitoyl-acyl-carrierprotein- <=> H2O + 2-Hexadecenoyl-[acyl-carrier protein] in the cytosol. (3R)-3-Hydroxypalmitoyl-[acyl-carrier protein] hydro-lyase (EC 4.2.1.59), no gene assigned.
- H+ + NADH + (2E)-Octadecenoyl-[acp] => NAD + Stearoyl-[acyl-carrier protein] in the cytosol. rxn07579 (EC 1.3.1.9), encoded by CP094468_1_1839.
- H+ + NADPH + 3-oxo-cis-dodec-5-enoyl-[acyl-carrier protein] <=> NADP + (R)-3-hydroxy-cis-dodec-5-enoyl-[acyl-carrier protein] in the cytosol. 3-oxoacyl-[acyl-carrier-protein] reductase (n-C12:1) (EC 1.1.1.100), no gene assigned.
- (R)-3-hydroxy-cis-dodec-5-enoyl-[acyl-carrier protein] => H2O + trans-3-cis-5-dodecenoyl-[acyl-carrier protein] in the cytosol. 3-hydroxyacyl-[acyl-carrier-protein] dehydratase (n-C12:1) (EC 4.2.1.59), no gene assigned.
- H+ + NADH + trans-3-cis-5-dodecenoyl-[acyl-carrier protein] <=> NAD + cis-dodec-5-enoyl-[acyl-carrier protein] in the cytosol. enoyl-[acyl-carrier-protein] reductase (NADH) (n-C12:1) (EC 1.3.1.9), encoded by CP094468_1_1839.
- H+ + NADPH + 3-oxo-cis-myristol-7-eoyl-[acyl-carrier protein] <=> NADP + (R)-3-hydroxy-cis-myristol-7-eoyl-[acyl-carrier protein] in the cytosol. 3-oxoacyl-[acyl-carrier-protein] reductase (n-C14:1) (EC 1.1.1.100), no gene assigned.
- (R)-3-hydroxy-cis-myristol-7-eoyl-[acyl-carrier protein] => H2O + trans-3-cis-7-myristoleoyl-[acyl-carrier protein] in the cytosol. 3-hydroxyacyl-[acyl-carrier-protein] dehydratase (n-C14:1) (EC 4.2.1.59), no gene assigned.
- H+ + NADH + trans-3-cis-7-myristoleoyl-[acyl-carrier protein] <=> NAD + Tetradecenoyl-ACP in the cytosol. enoyl-[acyl-carrier-protein] reductase (NADH) (n-C14:1) (EC 1.3.1.9), encoded by CP094468_1_1839.
- H+ + NADPH + 3-oxo-cis-palm-9-eoyl-[acyl-carrier protein] <=> NADP + (R)-3-hydroxy-cis-palm-9-eoyl-[acyl-carrier protein] in the cytosol. 3-oxoacyl-[acyl-carrier-protein] reductase (n-C16:1) (EC 1.1.1.100), no gene assigned.
- (R)-3-hydroxy-cis-palm-9-eoyl-[acyl-carrier protein] => H2O + trans-3-cis-9-palmitoleoyl-[acyl-carrier protein] in the cytosol. 3-hydroxyacyl-[acyl-carrier-protein] dehydratase (n-C16:1) (EC 4.2.1.59), no gene assigned.
- H+ + NADH + trans-3-cis-9-palmitoleoyl-[acyl-carrier protein] <=> NAD + Hexadecenoyl-ACP in the cytosol. enoyl-[acyl-carrier-protein] reductase (NADH) (n-C16:1) (EC 1.3.1.9), encoded by CP094468_1_1839.
- H+ + NADPH + 3-Oxooctadecanoyl-[acyl-carrier protein] <=> NADP + R-3-Hydroxyoctadecanoyl-acyl-carrierprotein- in the cytosol. 3-oxoacyl-[acyl-carrier-protein] reductase (n-C18:0) (EC 1.1.1.100), no gene assigned.
- R-3-Hydroxyoctadecanoyl-acyl-carrierprotein- => H2O + trans-octadec-2-enoyl-[acyl-carrier protein] in the cytosol. 3-hydroxyacyl-[acyl-carrier-protein] dehydratase (n-C18:0) (EC 4.2.1.59), no gene assigned.
- H+ + NADPH + 3-oxo-cis-vacc-11-enoyl-[acyl-carrier protein] <=> NADP + (R)-3-hydroxy-cis-vacc-11-enoyl-[acyl-carrier protein] in the cytosol. 3-oxoacyl-[acyl-carrier-protein] reductase (n-C18:1) (EC 1.1.1.100), no gene assigned.
- (R)-3-hydroxy-cis-vacc-11-enoyl-[acyl-carrier protein] => H2O + trans-3-cis-11-vacceoyl-[acyl-carrier protein] in the cytosol. 3-hydroxyacyl-[acyl-carrier-protein] dehydratase (n-C18:1) (EC 4.2.1.59), no gene assigned.
- H+ + NADH + trans-3-cis-11-vacceoyl-[acyl-carrier protein] <=> NAD + Octadecenoyl-ACP in the cytosol. enoyl-[acyl-carrier-protein] reductase (NADH) (n-C18:1) (EC 1.3.1.9), encoded by CP094468_1_1839.

Genes: CP094468_1_1839, CP094468_1_1835, CP094468_1_1840, CP094468_1_1079, CP094468_1_188, CP094468_1_97

Subsystem: cis-vaccenate biosynthesis